One subsystem of 291644.0 (lanl/friendlyNets), a genome-scale metabolic model of Bacteroides salyersiae: 3 reactions and 3 genes.
The model file names no subsystems; reactions are grouped by the subsystem or pathway that their identifiers have in BiGG, VMH, KEGG or MetaCyc, so a group may be only a fragment of its pathway.

- UDP-MurNAc + ATP + L-Alanine → UDP-N-acetylmuramoyl-L-alanine + ADP + Phosphate + H+ in the cytosol. UDP-N-acetylmuramate:L-alanine ligase (ADP-forming) (EC 6.3.2.8), encoded by WP_044093834.1.
- D-Glutamate + ATP + UDP-N-acetylmuramoyl-L-alanine → ADP + Phosphate + H+ + UDP-N-acetylmuramoyl-L-alanyl-D-glutamate in the cytosol. UDP-N-acetylmuramoyl-L-alanine:D-glutamate ligase(ADP-forming) (EC 6.3.2.9), encoded by WP_005927207.1.
- L-Glutamate ⇌ D-Glutamate in the cytosol. glutamate racemase (EC 5.1.1.3), encoded by WP_021936070.1.

Subsystem: D-Glutamine and D-glutamate metabolism